1218173.9 (emmamglass/ProbioticsAndWomensHealth): Ubiquinone and other terpenoid-quinone biosynthesis
Organism: Alkalihalobacillus alcalophilus ATCC 27647 = CGMCC 1.3604
19 reactions and 26 genes.
The model file names no subsystems; reactions are grouped by the subsystem or pathway that their identifiers have in BiGG, VMH, KEGG or MetaCyc, so a group may be only a fragment of its pathway.
The model names genes by KEGG entries, such as rub:GBA63_22220. These are probably homologs, not this organism's own genes.

1. R08774 (rxn15783_c), EC 2.1.1.201
   S-Adenosyl-L-methionine + 2-Polyprenyl-6-methoxy-1,4-benzoquinone ⇌ 2-Polyprenyl-3-methyl-6-methoxy-1,4-benzoquinone + S-Adenosyl-homocysteine + H+  (cytosol)
   Genes: rub:GBA63_22220 or lpd:AYR62_09770 or baco:OXB_2340 or mba:Mbar_A0008 or bkw:BkAM31D_10960 or anp:FK178_00080

2. S-Adenosyl-L-Methione:Demethylmenaquinone Methyltransferase (rxn06831_c), EC 2.1.1.163
   2dmmq7 + S-Adenosyl-L-methionine ⇌ mql7 + S-Adenosyl-homocysteine + H+  (cytosol)
   Genes: rub:GBA63_22220 or lpd:AYR62_09770 or baco:OXB_2340 or mba:Mbar_A0008 or bkw:BkAM31D_10960 or anp:FK178_00080

3. S-adenosyl-L-methione:demethylmenaquinol methyltransferase (rxn16584_c), EC 2.1.1.163
   Demethylmenaquinol + S-Adenosyl-L-methionine ⇌ Menaquinol + S-Adenosyl-homocysteine + H+  (cytosol)
   Genes: rub:GBA63_22220 or lpd:AYR62_09770 or baco:OXB_2340 or mba:Mbar_A0008 or bkw:BkAM31D_10960 or anp:FK178_00080

4. R05614 (rxn32357_c), EC 2.1.1.64
   2-Octaprenyl-3-methyl-5-hydroxy-6-methoxy-1,4-benzoquinone + S-Adenosyl-L-methionine ⇌ Ubiquinone-8 + S-Adenosyl-homocysteine + 3 H+  (cytosol)
   Genes: exu:ESP131_06625 or ccn:H924_05950

5. S-Adenosyl-L-Methionine:3-(All-Trans-Octaprenyl)Benzene-1,2-Diol 2-O-Methyltransferase (rxn03395_c), EC 2.1.1.222
   2-Octaprenyl-6-hydroxyphenol + S-Adenosyl-L-methionine ⇌ 2-Octaprenyl-6-methoxyphenol + S-Adenosyl-homocysteine + H+  (cytosol)
   Genes: exu:ESP131_06625 or ccn:H924_05950

6. S-Adenosyl-L-Methionine:3-Polyprenylcatechol 1-O-Methyltransferase; (rxn33220_c), EC 2.1.1.-, 2.1.1.222
   3-Polyprenylcatechol + S-Adenosyl-L-methionine ⇌ 2-Polyprenyl-6-methoxyphenol + S-Adenosyl-homocysteine + H+  (cytosol)
   Genes: exu:ESP131_06625 or ccn:H924_05950

7. R08781 (rxn15785_c), EC 2.1.1.114, 2.1.1.64
   2-Polyprenyl-3-methyl-5-hydroxy-6-methoxy-1,4-benzoquinone + S-Adenosyl-L-methionine ⇌ S-Adenosyl-homocysteine + Q  (cytosol)
   Genes: exu:ESP131_06625 or ccn:H924_05950

8. Nadh:Menaquinone Oxidoreductase (rxn11156_c), EC 1.6.5.2
   NADH + H+ + mql7 ⇌ NAD + Menaquinol  (cytosol)
   Genes: bkw:BkAM31D_20425 or hte:Hydth_1741 or bhk:B4U37_02050

9. rxn03397_c, EC 2.1.1.201
   2-Octaprenyl-6-methoxy-1,4-benzoquinone + S-Adenosyl-L-methionine → 2-Octaprenyl-3-methyl-6-methoxy-1,4-benzoquinone + S-Adenosyl-homocysteine + H+  (cytosol)
   Genes: rub:GBA63_22220 or lpd:AYR62_09770 or baco:OXB_2340 or mba:Mbar_A0008 or bkw:BkAM31D_10960 or anp:FK178_00080

10. rxn04674 (rxn04674_c), EC 2.1.1.163
   Demethylphylloquinone + S-Adenosyl-L-methionine → Vitamin K1 + S-Adenosyl-homocysteine + H+  (cytosol)
   Genes: rub:GBA63_22220 or lpd:AYR62_09770 or baco:OXB_2340 or mba:Mbar_A0008 or bkw:BkAM31D_10960 or anp:FK178_00080

11. Tyrosine Transaminase (rxn37937_c), EC 2.6.1.1, 2.6.1.5, 2.6.1.57
   L-Tyrosine + 2-Oxoglutarate ⇌ p-hydroxyphenylpyruvate + L-Glutamate  (cytosol)
   Genes: mdv:C5Q96_00430 or bkw:BkAM31D_11045

12. 4-Hydroxyphenylpyruvate-Dioxygenase-Rxn.E (rxn37995_c), EC 1.13.11.27
   O2 + p-hydroxyphenylpyruvate → Homogentisate + CO2  (cytosol)
   Genes: jeo:JMA_35960

13. futalosine ribohydrolase (rxn14263_c), EC 3.2.2.26
   Futalosine + H2O ⇌ Dehypoxanthine futalosine + HYXN  (cytosol)
   Genes: bco:Bcell_0852

14. R08588 (rxn15754_c), EC 1.21.-.-
   Dehypoxanthine futalosine → Cyclic de-hypoxanthine futalosine + 2 H+  (cytosol)
   Genes: tts:Ththe16_1102 or dku:Desku_1548 or bha:BH3143 or cthm:CFE_1273

15. 5-Enolpyruvoyl-6-Hydroxy-2-Succinylcyclohex-3-Ene-1-Carboxylate Pyruvate-Lyase [(1R,6R)-6-Hydroxy-2-Succinylcyclohexa-2,4-Diene-1-Carboxylate-Forming] (rxn25492_c), EC 4.2.99.20
   2-Succinyl-5-enolpyruvyl-6-hydroxy-3-cyclohexene-1-carboxylate → SHCHC + Pyruvate  (cytosol)
   Genes: anb:ANA_C11508

16. 4-Hydroxybenzoyl-CoA hydrolase (rxn00965_c), EC 3.1.2.23
   H2O + 4-Hydroxybenzoyl-CoA → CoA + H+ + 4-Hydroxybenzoate  (cytosol)
   Genes: labp:FJ695_16655 or baco:OXB_0833 or psb:Psyr_1411

17. All-Trans-Octaprenyl-Diphosphate:4-Hydroxybenzoate 3-Octaprenyltransferase (rxn03893_c), EC 2.5.1.-, 2.5.1.39
   Farnesylfarnesylgeraniol + 4-Hydroxybenzoate → 3-Octaprenyl-4-hydroxybenzoate + PPi + H+  (cytosol)
   Genes: bkw:BkAM31D_10965

18. Polyisopentenylpyrolinate:4-hydroxybenzoate nonaprenyltransferase (rxn11643_c), EC 2.5.1.-, 2.5.1.39
   Polyprenyl diphosphate + 4-Hydroxybenzoate ⇌ PPi + H+ + 4-Hydroxy-3-polyprenylbenzoate  (cytosol)
   Genes: bkw:BkAM31D_10965

19. 4-hydroxy-3-polyprenylbenzoate carboxy-lyase (rxn33766_c), EC 4.1.1.-
   2-Polyprenylphenol + CO2 ⇌ 4-Hydroxy-3-polyprenylbenzoate + H+  (cytosol)
   Genes: bpf:BpOF4_15410 or bpf:BpOF4_18380